NP_bin_56_pep (JianfengLiu1/Biohydrogen_GEMs_iMeta): Stickland Reaction
Organism: an organism or community that the file does not name
4 reactions and 1 gene.
The model file names no subsystems; reactions are grouped by the subsystem or pathway that their identifiers have in BiGG, VMH, KEGG or MetaCyc, so a group may be only a fragment of its pathway.

1. Branched-chain-amino-acid transaminase (ILETA2)
   (S)-3-Methyl-2-oxopentanoate + L-Glutamate <-> 2-Oxoglutarate + L-Isoleucine  (cytosol)

2. VOR2bE
   3-Methyl-2-oxobutanoate + CoA + Oxidized ferredoxin -> CO2 + Reduced ferredoxin + H+ + Isobutyryl-CoA  (cytosol)
   Genes: NP_bin_56_GM000914

3. PIBT
   Isobutyryl-CoA + Phosphate -> CoA + Isobutanoylphosphate  (cytosol)

4. SR3
   ADP + H+ + Isobutanoylphosphate -> ATP + Isobutyric acid  (cytosol)